AGORA2 Escherichia coli PA22: Drug metabolism (part 2 of 2)
Organism: Escherichia coli PA22
184 reactions and 4 genes.

- M2 Glucuronide + H2O => D-glucuronate + Gemfibrozil M2 (Benzyl Alcohol Metabolite) + H+ in the cytosol. M2 Glucuronide beta-glucuronidase, encoded by 1005497.3.2344_56.peg or 1005497.3.2345_56.peg.
- M1 Glucuronide + H2O => D-glucuronate + Gemfibrozil M1 (4-Ring Hydroxylated Metabolite) + H+ in the cytosol. M1 Glucuronide beta-glucuronidase, encoded by 1005497.3.2344_56.peg or 1005497.3.2345_56.peg.
- glucuronide-thiomethyl-acetaminophen conjugate + H2O => D-glucuronate + thiomethyl-conjugate-acetaminophen in the cytosol. glucuronide-thiomethyl-acetaminophen conjugate beta-glucuronidase, encoded by 1005497.3.2344_56.peg or 1005497.3.2345_56.peg.
- ATP [cytosol] + H2O [cytosol] + potassium [periplasm] => ADP [cytosol] + H+ [periplasm] + potassium [cytosol] + phosphate [cytosol]. H+/K+ Gastric/Non-Gastric P-ATPase And ABC ATPase, periplasmatic (EC 3.6.3.10, 3.6.3.12), no gene assigned.
- H2O + Hesperetin 3,7-Diglucuronide => D-glucuronate + Hesperetin 7-O-Glucuronide (Aglycone Of Hesperidin) in the cytosol. Hesperetin 3 7-Diglucuronide beta-glucuronidase, encoded by 1005497.3.2344_56.peg or 1005497.3.2345_56.peg.
- H2O + Hesperetin 7-O-Glucuronide (Aglycone Of Hesperidin) => D-glucuronate + Hesperetin in the cytosol. Hesperetin 7-O-Glucuronide (Aglycone Of Hesperidin) beta-glucuronidase, encoded by 1005497.3.2344_56.peg or 1005497.3.2345_56.peg.
- H2O + Hesperetin 3,7-Diglucuronide => D-glucuronate + Hesperetin 3-O-Glucuronide (Aglycone Of Hesperidin) in the cytosol. Hesperetin 3 7-Diglucuronide beta-glucuronidase, encoded by 1005497.3.2344_56.peg or 1005497.3.2345_56.peg.
- H2O + Hesperetin 3-O-Glucuronide (Aglycone Of Hesperidin) => D-glucuronate + Hesperetin in the cytosol. Hesperetin 3-O-Glucuronide (Aglycone Of Hesperidin) beta-glucuronidase, encoded by 1005497.3.2344_56.peg or 1005497.3.2345_56.peg.
- H2O + Hesperetin 3-O-Glucuronide 7-Sulfate => D-glucuronate + H+ + Hesperetin 7-O-Sulfate in the cytosol. Hesperetin 3-O-Glucuronide 7-Sulfate beta-glucuronidase, encoded by 1005497.3.2344_56.peg or 1005497.3.2345_56.peg.
- H2O + Hesperetin 7-O-Glucuronide 3-Sulfate => D-glucuronate + H+ + Hesperetin 3-O-Sulfate in the cytosol. Hesperetin 7-O-Glucuronide 3-Sulfate beta-glucuronidase, encoded by 1005497.3.2344_56.peg or 1005497.3.2345_56.peg.
- H2O + ibuprofen acyl glucuronide => D-glucuronate + H+ + ibuprofen-S in the cytosol. ibuprofen acyl glucuronide beta-glucuronidase, encoded by 1005497.3.2344_56.peg or 1005497.3.2345_56.peg.
- H2O + Indomethacin Glucuronide => D-glucuronate + H+ + Indomethacin in the cytosol. Indomethacin Glucuronide beta-glucuronidase, encoded by 1005497.3.2344_56.peg or 1005497.3.2345_56.peg.
- H2O + Indanyl Glucuronide M1 => D-glucuronate + H+ + Indinavir in the cytosol. Indanyl Glucuronide M1 beta-glucuronidase, encoded by 1005497.3.2344_56.peg or 1005497.3.2345_56.peg.
- Acetyl-CoA + Isoniazid <=> N-Acetylisoniazid + CoA in the cytosol. 5-aminosalicylic acid acetylation, encoded by 1005497.3.2128_48.peg.
- H2O + Isosorbide 5-Mononitrate 2-Beta-D-Glucuronide => D-glucuronate + Isosorbide 5-Mononitrate in the cytosol. Isosorbide 5-Mononitrate 2-Beta-D-Glucuronide beta-glucuronidase, encoded by 1005497.3.2344_56.peg or 1005497.3.2345_56.peg.
- H2O + Ketoprofen Glucuronide => D-glucuronate + H+ + Ketoprofen (2-(3-Benzoylphenyl)Propionic Acid) in the cytosol. Ketoprofen Glucuronide beta-glucuronidase, encoded by 1005497.3.2344_56.peg or 1005497.3.2345_56.peg.
- H2O + Losartan-N1-glucuronide => D-glucuronate + H+ + Losartan in the cytosol. Losartan-N1-glucuronide beta-glucuronidase, encoded by 1005497.3.2344_56.peg or 1005497.3.2345_56.peg.
- H2O + Losartan-M4 (glucuronide derivative) => D-glucuronate + H+ + Losartan-E3174/ losartan-M6 in the cytosol. Losartan-M4 (glucuronide derivative) beta-glucuronidase, encoded by 1005497.3.2344_56.peg or 1005497.3.2345_56.peg.
- H2O + Losartan-N2-glucuronide / Losartan-M7 => D-glucuronate + H+ + Losartan in the cytosol. Losartan-N2-glucuronide / Losartan-M7 beta-glucuronidase, encoded by 1005497.3.2344_56.peg or 1005497.3.2345_56.peg.
- H2O + Midazolam-Glucuronide => D-glucuronate + H+ + Midazolam in the cytosol. Midazolam-glucuronide beta-glucuronidase, encoded by 1005497.3.2344_56.peg or 1005497.3.2345_56.peg.
- H2O + Midazolam Glucuronide => D-glucuronate + Midazolam in the cytosol. Midazolam Glucuronide beta-glucuronidase, encoded by 1005497.3.2344_56.peg or 1005497.3.2345_56.peg.
- H2O + Misonidazole Glucuronide => D-glucuronate + Misonidazole in the cytosol. Misonidazole Glucuronide beta-glucuronidase, encoded by 1005497.3.2344_56.peg or 1005497.3.2345_56.peg.
- H2O + Morphine 3-Glucuronide => D-glucuronate + H+ + Morphine in the cytosol. Morphine 3-Glucuronide beta-glucuronidase, encoded by 1005497.3.2344_56.peg or 1005497.3.2345_56.peg.
- H2O + Morphine 6-Glucuronide => D-glucuronate + H+ + Morphine in the cytosol. Morphine 6-Glucuronide beta-glucuronidase, encoded by 1005497.3.2344_56.peg or 1005497.3.2345_56.peg.
- H2O + Metronidazole Beta-D-Glucuronide => D-glucuronate + Metronidazole in the cytosol. Metronidazole Beta-D-Glucuronide beta-glucuronidase, encoded by 1005497.3.2344_56.peg or 1005497.3.2345_56.peg.
- H2O + Nisoldipine (M5) Glucuronide => D-glucuronate + H+ + Nisoldipine (M5) in the cytosol. Nisoldipine (M5) Glucuronide beta-glucuronidase, encoded by 1005497.3.2344_56.peg or 1005497.3.2345_56.peg.
- H2O + H+ + Norverapamil Glucuronide => D-glucuronate + Norverapamil in the cytosol. Norverapamil Glucuronide beta-glucuronidase, encoded by 1005497.3.2344_56.peg or 1005497.3.2345_56.peg.
- Norverapamil [cytosol] => Norverapamil [periplasm]. beta-glucuronidase reaction product export Norverapamil, periplasmatic, no gene assigned.
- 3 H+ [periplasm] + 3 NADPH [cytosol] + Nitrazepam, Benzalin, Neozepam [periplasm] <=> 7-Amino Nitrozepam [periplasm] + 2 H2O [periplasm] + 3 NADP+ [cytosol]. Nitrazepam Microbiota nitroreduction, periplasmatic, no gene assigned.
- N-Hydroxylated Phenacetin Glucuronide + H2O => N-Hydroxylated Phenacetin + D-glucuronate in the cytosol. N-Hydroxylated Phenacetin Glucuronide beta-glucuronidase, encoded by 1005497.3.2344_56.peg or 1005497.3.2345_56.peg.
- H2O + O-Desmethylepigalantamine Glucuronide => D-glucuronate + O-Desmethylepigalantamine in the cytosol. O-Desmethylepigalantamine Glucuronide beta-glucuronidase, encoded by 1005497.3.2344_56.peg or 1005497.3.2345_56.peg.
- H2O + O-Desmethylgalantamine Glucuronide => D-glucuronate + O-Desmethylgalantamine in the cytosol. O-Desmethylgalantamine Glucuronide beta-glucuronidase, encoded by 1005497.3.2344_56.peg or 1005497.3.2345_56.peg.
- H2O + Etravarine Monohydroxylated Glucuronide (M7) => D-glucuronate + H+ + Etravarine Monohydroxylated (M1, M2, M3) in the cytosol. Etravarine Monohydroxylated Glucuronide (M7) beta-glucuronidase, encoded by 1005497.3.2344_56.peg or 1005497.3.2345_56.peg.
- H2O + Phenobarbital O-Glucuronide => D-glucuronate + P-Hydroxyphenobarbital in the cytosol. Phenobarbital O-Glucuronide beta-glucuronidase, encoded by 1005497.3.2344_56.peg or 1005497.3.2345_56.peg.
- H2O + 3-(3-Hydroxyphenyl)Propionate Glucuronide => D-glucuronate + p-hydroxyphenylpropionic acid in the cytosol. 3-(3-Hydroxyphenyl)Propionate Glucuronide beta-glucuronidase, encoded by 1005497.3.2344_56.peg or 1005497.3.2345_56.peg.
- H2O + Phenacetin Glucuronide => N-Hydroxylated Phenacetin + D-glucuronate in the cytosol. Phenacetin Glucuronide beta-glucuronidase, encoded by 1005497.3.2344_56.peg or 1005497.3.2345_56.peg.
- H2O + Probenecid Acyl Beta-D-Glucuronide => D-glucuronate + H+ + Probenecid in the cytosol. Probenecid Acyl Beta-D-Glucuronide beta-glucuronidase, encoded by 1005497.3.2344_56.peg or 1005497.3.2345_56.peg.
- H2O + Prontosil Glucuronide => D-glucuronate + Prontosil in the cytosol. Prontosil Glucuronide beta-glucuronidase, encoded by 1005497.3.2344_56.peg or 1005497.3.2345_56.peg.
- H2O + Propranolol Glucuronide => D-glucuronate + Propranolol in the cytosol. Propranolol Glucuronide beta-glucuronidase, encoded by 1005497.3.2344_56.peg or 1005497.3.2345_56.peg.
- H2O + Paroxetine Mii Glucuronide => D-glucuronate + H+ + Paroxetine Mii in the cytosol. Paroxetine Mii Glucuronide beta-glucuronidase, encoded by 1005497.3.2344_56.peg or 1005497.3.2345_56.peg.
- H2O + Paroxetine Mi Glucuronide => D-glucuronate + H+ + Paroxetine Mi in the cytosol. Paroxetine Mi Glucuronide beta-glucuronidase, encoded by 1005497.3.2344_56.peg or 1005497.3.2345_56.peg.
- 2 H2O + pitavastatin-glucuronide => 2 D-glucuronate + 2 H+ + pitavastatin in the cytosol. pitavastatin-glucuronide beta-glucuronidase, encoded by 1005497.3.2344_56.peg or 1005497.3.2345_56.peg.
- H2O + pravastatin glucuronide => D-glucuronate + pravastatin in the cytosol. pravastatin glucuronide beta-glucuronidase, encoded by 1005497.3.2344_56.peg or 1005497.3.2345_56.peg.
- H2O + Lactam N-Glucuronide Of R406 => D-glucuronate + H+ + R406 in the cytosol. Lactam N-Glucuronide Of R406 beta-glucuronidase, encoded by 1005497.3.2344_56.peg or 1005497.3.2345_56.peg.
- H2O + Glucuronide R529 => D-glucuronate + H+ + R529 in the cytosol. Glucuronide R529 beta-glucuronidase, encoded by 1005497.3.2344_56.peg or 1005497.3.2345_56.peg.
- H2O + regorafenib-N-ß-glucuronide => D-glucuronate + H+ + Regorafenib in the cytosol. Regorafenib-glucuronide beta-glucuronidase, encoded by 1005497.3.2344_56.peg or 1005497.3.2345_56.peg.
- H2O + Repaglinide Acyl-Beta-D-Glucuronide => D-glucuronate + H+ + Repaglinide in the cytosol. Repaglinide Acyl-Beta-D-Glucuronide beta-glucuronidase, encoded by 1005497.3.2344_56.peg or 1005497.3.2345_56.peg.
- H2O + SKF 104557 Carbamyl Glucuronide => CO2 + D-glucuronate + H+ + SKF 104557 (N-Despropyl Ropinirole) in the cytosol. SKF 104557 Carbamyl Glucuronide beta-glucuronidase, encoded by 1005497.3.2344_56.peg or 1005497.3.2345_56.peg.
- H2O + SKF 96990 Glucuronide => D-glucuronate + SKF 96990 in the cytosol. SKF 96990 Glucuronide beta-glucuronidase, encoded by 1005497.3.2344_56.peg or 1005497.3.2345_56.peg.
- H2O + SKF 89124 Glucuronide => D-glucuronate + Hydroxy Ropinirole in the cytosol. SKF 89124 Glucuronide beta-glucuronidase, encoded by 1005497.3.2344_56.peg or 1005497.3.2345_56.peg.
- 2 H2O + rosuvastatin-glucuronide => 2 D-glucuronate + 2 H+ + rosuvastatin in the cytosol. rosuvastatin-glucuronide beta-glucuronidase, encoded by 1005497.3.2344_56.peg or 1005497.3.2345_56.peg.
- R-6-Hydroxywarfarin Glucuronate + H2O => R-6-Hydroxywarfarin + D-glucuronate + 2 H+ in the cytosol. R-6-Hydroxywarfarin Glucuronate beta-glucuronidase, encoded by 1005497.3.2344_56.peg or 1005497.3.2345_56.peg.
- R-7-Hydroxy Warfarin Glucuronate + H2O => R-7-Hydroxywarfarin + D-glucuronate + 2 H+ in the cytosol. R-7-Hydroxy Warfarin Glucuronate beta-glucuronidase, encoded by 1005497.3.2344_56.peg or 1005497.3.2345_56.peg.
- R-8-Hydroxywarfarin Glucuronate + H2O => R-8-Hydroxywarfarin + D-glucuronate + 2 H+ in the cytosol. R-8-Hydroxywarfarin Glucuronate beta-glucuronidase, encoded by 1005497.3.2344_56.peg or 1005497.3.2345_56.peg.
- H2O + SCH 488128 => Ezetimibe + D-glucuronate in the cytosol. SCH 488128 beta-glucuronidase, encoded by 1005497.3.2344_56.peg or 1005497.3.2345_56.peg.
- H2O + SCH 57871 Glucuronide => D-glucuronate + SCH 57871 in the cytosol. SCH 57871 Glucuronide beta-glucuronidase, encoded by 1005497.3.2344_56.peg or 1005497.3.2345_56.peg.
- 2-Demethylmenaquinol 8 [cytosol] + selenate [periplasm] => 2-Demethylmenaquinone 8 [cytosol] + H2O [periplasm] + selenite [periplasm]. Selenate reductase (2-demethylmenaquinone), periplasmatic, no gene assigned.
- Menaquinol 8 [cytosol] + selenate [periplasm] => H2O [periplasm] + Menaquinone 8 [cytosol] + selenite [periplasm]. Selenate reductase (Menaquinol), periplasmatic, no gene assigned.
- H2O + Nw 1689 Acyl Glucuronide => D-glucuronate + H+ + Nw 1689 (N-Dealkylated Safinamide) in the cytosol. Nw 1689 Acyl Glucuronide beta-glucuronidase, encoded by 1005497.3.2344_56.peg or 1005497.3.2345_56.peg.
- H2O + Sulfathiazole Glucuronide => D-glucuronate + Sulfathiazole in the cytosol. Sulfathiazole Glucuronide beta-glucuronidase, encoded by 1005497.3.2344_56.peg or 1005497.3.2345_56.peg.
- H2O + simvastatin-acyl-glucuronide => D-glucuronate + H+ + simvastatin dihydroxy acid form in the cytosol. simvastatin-acyl-glucuronide beta-glucuronidase, encoded by 1005497.3.2344_56.peg or 1005497.3.2345_56.peg.
- H2O + 2-Sulfamoylacetylphenol Glucuronide => D-glucuronate + H+ + 2-Sulfamoylacetylphenol in the cytosol. 2-Sulfamoylacetylphenol Glucuronide beta-glucuronidase, encoded by 1005497.3.2344_56.peg or 1005497.3.2345_56.peg.
- H2O + SN38 glucuronide => D-glucuronate + H+ + SN-38 in the cytosol. SN38 glucuronide beta-glucuronidase, encoded by 1005497.3.2344_56.peg or 1005497.3.2345_56.peg.
- H2O + Sulfinpyrazone Glucuronide => D-glucuronate + Sulfinpyrazone in the cytosol. Sulfinpyrazone Glucuronide beta-glucuronidase, encoded by 1005497.3.2344_56.peg or 1005497.3.2345_56.peg.
- H2O + Sulfinpyrazone Sulfone Glucuronide => D-glucuronate + Sulfinpyrazone Sulfone in the cytosol. Sulfinpyrazone Sulfone Glucuronide beta-glucuronidase, encoded by 1005497.3.2344_56.peg or 1005497.3.2345_56.peg.
- H2O + Sitagliptin M3 (Ether Glucuronide Conjugate Of A Hydroxylated Derivative) => D-glucuronate + Sitagliptin in the cytosol. Sitagliptin M3 (Ether Glucuronide Conjugate Of A Hydroxylated Derivative) beta-glucuronidase, encoded by 1005497.3.2344_56.peg or 1005497.3.2345_56.peg.
- H2O + H+ + Sitagliptin M4 (N-Carbomyl Glucuronide Conjugate) => CO2 + D-glucuronate + Sitagliptin in the cytosol. Sitagliptin M4 (N-Carbomyl Glucuronide Conjugate) beta-glucuronidase, encoded by 1005497.3.2344_56.peg or 1005497.3.2345_56.peg.
- S-4-Hydroxywarfarin Glucuronate + H2O => S-4-Hydroxywarfarin + D-glucuronate + 2 H+ in the cytosol. S-4-Hydroxywarfarin Glucuronate beta-glucuronidase, encoded by 1005497.3.2344_56.peg or 1005497.3.2345_56.peg.
- S-6-Hydroxywarfarin Glucuronate + H2O => S-6-Hydroxywarfarin + D-glucuronate + 2 H+ in the cytosol. S-6-Hydroxywarfarin Glucuronate beta-glucuronidase, encoded by 1005497.3.2344_56.peg or 1005497.3.2345_56.peg.
- H2O + N-(2-Methyl-3-Chlorophenyl)-Anthranilic Acid => D-glucuronate + H+ + Tolfenamic Acid in the cytosol. N-(2-Methyl-3-Chlorophenyl)-Anthranilic Acid beta-glucuronidase, encoded by 1005497.3.2344_56.peg or 1005497.3.2345_56.peg.
- H2O + Troglitazone Glucuronide => D-glucuronate + Troglitazone in the cytosol. Troglitazone Glucuronide beta-glucuronidase, encoded by 1005497.3.2344_56.peg or 1005497.3.2345_56.peg.
- 2 H+ [periplasm] + NADH [cytosol] + NADP+ [cytosol] => 2 H+ [cytosol] + NAD+ [cytosol] + NADPH [cytosol]. NAD(P) transhydrogenase, periplasmatic (EC 1.6.1.1), no gene assigned.
- H2O + N-(2-Hydroxymethyl-3-Chlorophenyl)-Anthranilic Acid => D-glucuronate + H+ + Tolfenamic Acid 2 in the cytosol. N-(2-Hydroxymethyl-3-Chlorophenyl)-Anthranilic Acid beta-glucuronidase, encoded by 1005497.3.2344_56.peg or 1005497.3.2345_56.peg.
- H2O + N-(2-Hydroxymethyl-3-Chloro-4-Hydroxyphenyl)-Anthranilic Acid => D-glucuronate + H+ + Tolfenamic Acid 2A in the cytosol. N-(2-Hydroxymethyl-3-Chloro-4-Hydroxyphenyl)-Anthranilic Acid beta-glucuronidase, encoded by 1005497.3.2344_56.peg or 1005497.3.2345_56.peg.
- H2O + N-(2-Formyl-3-Chlorophenyl) Anthranilic Acid => D-glucuronate + H+ + Tolfenamic Acid 3 in the cytosol. N-(2-Formyl-3-Chlorophenyl) Anthranilic Acid beta-glucuronidase, encoded by 1005497.3.2344_56.peg or 1005497.3.2345_56.peg.
- H2O + Tolfenamic Acid M4A => D-glucuronate + H+ + Tolfenamic Acid 1A in the cytosol. Tolfenamic Acid M4A beta-glucuronidase, encoded by 1005497.3.2344_56.peg or 1005497.3.2345_56.peg.
- H2O + N-(2-Methyl-3- Chloro-4-Hydroxyphenyl)-Anthranilic Acid => D-glucuronate + H+ + Tolfenamic Acid 1A in the cytosol. N-(2-Methyl-3- Chloro-4-Hydroxyphenyl)-Anthranilic Acid beta-glucuronidase, encoded by 1005497.3.2344_56.peg or 1005497.3.2345_56.peg.
- H2O + Tolfenamic Acid M5A => D-glucuronate + Tolfenamic Acid 1B in the cytosol. Tolfenamic Acid M5A beta-glucuronidase, encoded by 1005497.3.2344_56.peg or 1005497.3.2345_56.peg.
- H2O + Tolfenamic Acid M5B => D-glucuronate + N-(2-Methyl-3-Chloro-5-Hydroxyphenyl)-Anthranilic Acid in the cytosol. Tolfenamic Acid M5B beta-glucuronidase, encoded by 1005497.3.2344_56.peg or 1005497.3.2345_56.peg.
- H2O + N-(2-Methyl-3-Chloro-5-Hydroxyphenyl)-Anthranilic Acid => D-glucuronate + H+ + Tolfenamic Acid 1B in the cytosol. N-(2-Methyl-3-Chloro-5-Hydroxyphenyl)-Anthranilic Acid beta-glucuronidase, encoded by 1005497.3.2344_56.peg or 1005497.3.2345_56.peg.
- H2O + N-(2-Carboxy-3-Chlorophenyl)-Anthranilic Acid => D-glucuronate + H+ + Tolfenamic Acid 4 in the cytosol. N-(2-Carboxy-3-Chlorophenyl)-Anthranilic Acid beta-glucuronidase, encoded by 1005497.3.2344_56.peg or 1005497.3.2345_56.peg.
- H2O + N-(2-Methyl-3-Chloro-4-Metoxyphenyl)-Anthranilic Acid => D-glucuronate + H+ + Tolfenamic Acid 1X in the cytosol. N-(2-Methyl-3-Chloro-4-Metoxyphenyl)-Anthranilic Acid beta-glucuronidase, encoded by 1005497.3.2344_56.peg or 1005497.3.2345_56.peg.
- H2O + Telmisartan Glucuronide => D-glucuronate + H+ + Telmisartan in the cytosol. Telmisartan Glucuronide beta-glucuronidase, encoded by 1005497.3.2344_56.peg or 1005497.3.2345_56.peg.
- H2O + Tolcapone N-Acetyl Amino Glucuronide => D-glucuronate + Tolcapone N-Acetyl Amino Metabolite in the cytosol. Tolcapone N-Acetyl Amino Glucuronide beta-glucuronidase, encoded by 1005497.3.2344_56.peg or 1005497.3.2345_56.peg.
- H2O + Tolcapone Amine Glucuronide => D-glucuronate + Tolcapone Amine Derivative in the cytosol. Tolcapone Amine Glucuronide beta-glucuronidase, encoded by 1005497.3.2344_56.peg or 1005497.3.2345_56.peg.
- H2O + Tolcapone 3-Beta-D-Glucuronide => D-glucuronate + Tolcapone in the cytosol. Tolcapone 3-Beta-D-Glucuronide beta-glucuronidase, encoded by 1005497.3.2344_56.peg or 1005497.3.2345_56.peg.
- H2O + Tempol 1-O-Glucuronide And 4-O-Glucoside => D-glucuronate + H+ + Tempol 4-O-Glucoside in the cytosol. Tempol 1-O-Glucuronide And 4-O-Glucoside beta-glucuronidase, encoded by 1005497.3.2344_56.peg or 1005497.3.2345_56.peg.
- H2O + Tempol 4-O-Glucuronide => D-glucuronate + H+ + Tempol Hydroxylamine in the cytosol. Tempol 4-O-Glucuronide beta-glucuronidase, encoded by 1005497.3.2344_56.peg or 1005497.3.2345_56.peg.
- H2O + thiomethyl-sulphoxide-acetaminophen-glucuronide => D-glucuronate + thiomethyl-sulphoxide-conjugate-acetaminophen in the cytosol. thiomethyl-sulphoxide-acetaminophen-glucuronide beta-glucuronidase, encoded by 1005497.3.2344_56.peg or 1005497.3.2345_56.peg.
- 2 S-Adenosyl-L-homocysteine + Eltrombopag M3 (Glucuronide Conjugate) + 4 H+ + 2 NADH => 2 S-Adenosyl-L-methionine + D-glucuronate + 2 NAD+ + Sb-611855 (Intermediate Of M3) in the cytosol. Eltrombopag M3 (Glucuronide Conjugate) beta-glucuronidase, encoded by 1005497.3.2344_56.peg or 1005497.3.2345_56.peg.
- S-Adenosyl-L-methionine + glucuronide-conjugate of 3-methoxy-acetaminophen + H2O => 3-methoxy-acetaminophen + S-Adenosyl-L-homocysteine + D-glucuronate + H+ in the cytosol. glucuronide-conjugate of 3-methoxy-acetaminophen beta-glucuronidase, encoded by 1005497.3.2344_56.peg or 1005497.3.2345_56.peg.